Lysine metabolism in Saccharomyces cerevisiae S288C
Subsystem of The Consensus Genome-Scale Metabolic Model of Yeast (hongzhonglu/digital_cell_course), a genome-scale metabolic model of Saccharomyces cerevisiae S288C. It holds 8 reactions and 10 genes.

reaction | equation | compartment | EC | gene rule | PMID
r_0018: 2-aminoadipate transaminase | 2-oxoadipic acid + L-glutamate <-> 2-oxoglutarate + L-2-aminoadipate | cytoplasm | 2.6.1.39, 2.6.1.57, 2.6.1.7 | YER152C or ARO8 [YGL202W] or BNA3 [YJL060W] | 10714900, 19342587
r_0678: L-aminoadipate-semialdehyde dehydrogenase (NADPH) | ATP + H+ + L-2-aminoadipate + NADPH -> AMP + diphosphate + L-allysine + NADP(+) | cytoplasm | 1.2.1.31, 1.2.1.95, 2.7.8.7 | LYS2 [YBR115C] and LYS5 [YGL154C] | 3928261
r_0989: saccharopine dehydrogenase (NADP, L-glutamate forming) | H+ + L-allysine + L-glutamate + NADPH -> H2O + L-saccharopine + NADP(+) | cytoplasm | 1.5.1.10 | LYS9 [YNR050C] | 3123231
r_0988: saccharopine dehydrogenase (NAD, L-lysine forming) | H2O + L-saccharopine + NAD -> 2-oxoglutarate + H+ + L-lysine + NADH | cytoplasm | 1.5.1.7 | LYS1 [YIR034C] | 3928261
r_0027: 2-methylcitrate dehydratase | homocitrate <-> but-1-ene-1,2,4-tricarboxylic acid + H2O | mitochondrion | 4.2.1.36 | LYS4 [YDR234W] | 5908136
r_0542: homoacontinate hydratase | but-1-ene-1,2,4-tricarboxylic acid + H2O <-> homoisocitrate | mitochondrion | 4.2.1.36 | ACO2 [YJL200C] or LYS4 [YDR234W] | 2507177
r_0545: homoisocitrate dehydrogenase | homoisocitrate + NAD -> 2-oxoadipic acid + CO2 + NADH | mitochondrion | 1.1.1.87 | LYS12 [YIL094C] | 10714900
r_4262: citrate hydroxymutase | citrate <-> isocitrate | mitochondrion | 4.2.1.- | ACO2 [YJL200C] | -